2702.337 (emmamglass/bacterialvaginosis_interactions): Glycolysis / Gluconeogenesis
Organism: Gardnerella vaginalis
17 reactions and 24 genes.
The model file names no subsystems; reactions are grouped by the subsystem or pathway that their identifiers have in BiGG, VMH, KEGG or MetaCyc, so a group may be only a fragment of its pathway.
Gene identifiers with a prefix, such as gvg:HMPREF0421_20841, appear to be sequence matches in KEGG and can belong to other species.

1. ALCOHOL-DEHYDROG-RXN (rxn38034_c), EC 1.1.1.1, 1.1.1.71
   Ethanol + NAD ⇌ Acetaldehyde + NADH + H+  (cytosol)
   Genes: gvg:HMPREF0421_20841 or gvh:HMPREF9231_0240

2. 2-Phospho-D-glycerate 2,3-phosphomutase (rxn35234_c), EC 5.4.2.1, 5.4.2.11, 5.4.2.12
   3-Phosphoglycerate ⇌ 2-Phospho-D-glycerate  (cytosol)
   Genes: gvg:HMPREF0421_20538 or bths:CNY62_11350 or bcho:BcFMB_06125 or mib:UY43_C0001G0586 or lpar:FAM21731_00345

3. 14-3-2-protein (rxn37953_c), EC 4.2.1.11
   2-Phospho-D-glycerate ⇌ H2O + Phosphoenolpyruvate  (cytosol)
   Genes: gvg:HMPREF0421_20718

4. ATP:pyruvate 2-O-phosphotransferase (rxn35242_c), EC 2.7.1.40
   ADP + Phosphoenolpyruvate + H+ ⇌ ATP + Pyruvate  (cytosol)
   Genes: gvh:HMPREF9231_0596

5. (S)-Lactate:NAD+ oxidoreductase (rxn34240_c), EC 1.1.1.27
   L-Lactate + NAD ⇌ NADH + Pyruvate + H+  (cytosol)
   Genes: gvg:HMPREF0421_20527 or gva:HMPREF0424_0663

6. pyruvate dehydrogenase E1 component alpha subunit (rxn31361_c), EC 1.2.4.1, 2.2.1.6, 4.1.1.1
   Pyruvate + TPP + H+ → CO2 + 2-Hydroxyethyl-ThPP  (cytosol)
   Genes: gvh:HMPREF9231_0674

7. Phosphoglucomutase (rxn33867_c), EC 5.4.2.2, 5.4.2.5
   Glucose-1-phosphate ⇌ D-glucose-6-phosphate  (cytosol)
   Genes: stur:STURON_00823 or gva:HMPREF0424_0298

8. Glucose-6-Phosphate Isomerase (rxn34220_c), EC 5.1.3.15, 5.3.1.9
   D-glucose-6-phosphate ⇌ beta-D-Glucose 6-phosphate  (cytosol)
   Genes: gvh:HMPREF9231_0314

9. Glucokinase (rxn33404_c), EC 2.7.1.1, 2.7.1.2
   ATP + beta-D-Glucose ⇌ ADP + H+ + beta-D-Glucose 6-phosphate  (cytosol)
   Genes: pmo:Pmob_0855 or gvg:HMPREF0421_20174 or gvg:HMPREF0421_20897

10. Glucose-6-Phosphate Isomerase (rxn33486_c), EC 5.3.1.9
   beta-D-Glucose 6-phosphate ⇌ D-fructose-6-phosphate  (cytosol)
   Genes: gvh:HMPREF9231_0314

11. Alpha-D-Glucose-1-Phosphate Phosphohydrolase (rxn15095_c), EC 3.1.3.10
   H2O + Glucose-1-phosphate → ALPHA-D-GLUCOSE + Phosphate  (cytosol)
   Genes: gvh:HMPREF9231_1023

12. ATP:alpha-D-glucose 6-phosphotransferase (rxn38359_c), EC 2.7.1.1, 2.7.1.2
   ATP + ALPHA-D-GLUCOSE ⇌ ADP + H+ + 6-O-phosphonato-alpha-D-glucopyranose  (cytosol)
   Genes: pmo:Pmob_0855 or gvg:HMPREF0421_20174 or gvg:HMPREF0421_20897

13. RXN-6182 (rxn38399_c), EC 5.3.1.9
   6-O-phosphonato-alpha-D-glucopyranose ⇌ 6-O-phosphonato-beta-D-fructofuranose  (cytosol)
   Genes: gvh:HMPREF9231_0314

14. 1,6-Diphosphofructose aldolase (rxn38097_c), EC 4.1.2.13
   1,6-di-O-phosphonato-beta-D-fructofuranose ⇌ Glycerone-phosphate + Glyceraldehyde3-phosphate  (cytosol)
   Genes: gvg:HMPREF0421_20056

15. Triosephosphate Isomerase (rxn33035_c), EC 5.3.1.1
   Glyceraldehyde3-phosphate ⇌ Glycerone-phosphate  (cytosol)
   Genes: gvg:HMPREF0421_20768

16. 3-phosphoglyceraldehyde dehydrogenase (rxn38113_c), EC 1.2.1.12, 1.2.1.59
   NAD + Phosphate + Glyceraldehyde3-phosphate ⇌ 1,3-Bisphospho-D-glycerate + NADH + H+  (cytosol)
   Genes: gvg:HMPREF0421_21168

17. 3-PGK (rxn38257_c), EC 2.7.2.3
   ATP + 3-Phosphoglycerate ⇌ ADP + 1,3-Bisphospho-D-glycerate  (cytosol)
   Genes: gvg:HMPREF0421_20767 or dsd:GD606_04755